One subsystem of iJN746 (SophiaSantos/DesignOptimizationMicrobialCommunities), a genome-scale metabolic model of Pseudomonas putida KT2440: 7 reactions and 6 genes.

reaction | equation | compartment | EC | gene rule | PMID
ribose-5-phosphate isomerase | alpha-D-Ribose 5-phosphate ⇌ D-Ribulose 5-phosphate | cytoplasm | 5.3.1.6 | PP_5150 | -
ribulose 5-phosphate 3-epimerase | D-Ribulose 5-phosphate ⇌ D-Xylulose 5-phosphate | cytoplasm | 5.1.3.1 | PP_0415 | -
transketolase | D-Erythrose 4-phosphate + D-Xylulose 5-phosphate ⇌ D-Fructose 6-phosphate + Glyceraldehyde 3-phosphate | cytoplasm | 2.2.1.1 | PP_4965 | -
transaldolase | Sedoheptulose 7-phosphate + Glyceraldehyde 3-phosphate ⇌ D-Fructose 6-phosphate + D-Erythrose 4-phosphate | cytoplasm | 2.2.1.2 | PP_2168 | -
transketolase | alpha-D-Ribose 5-phosphate + D-Xylulose 5-phosphate ⇌ Sedoheptulose 7-phosphate + Glyceraldehyde 3-phosphate | cytoplasm | 2.2.1.1 | PP_4965 | -
phosphogluconate dehydrogenase | NADP+ + 6-Phospho-D-gluconate → NADPH + CO2 + D-Ribulose 5-phosphate | cytoplasm | 1.1.1.351, 1.1.1.44 | PP_4043 | -
Glucose-6-phosphate isomerase | D-Glucose 6-phosphate ⇌ beta-D-glucose 6-phosphate | cytoplasm | 5.1.3.15, 5.3.1.9 | PP_1808 | -

Subsystem: Pentose Phosphate Pathway